One subsystem of EMBL GEMs Desulfovibrio piger, a genome-scale metabolic model of Desulfovibrio piger: 123 reactions and 42 genes.
The model file names no subsystems; reactions are grouped by the subsystem or pathway that their identifiers have in BiGG, VMH, KEGG or MetaCyc, so a group may be only a fragment of its pathway.

reaction | equation | compartment | EC | gene rule | PMID
3-oxoacyl-[acyl-carrier-protein] reductase (n-C4:0) | Acetoacetyl-ACP + H+ + NADPH <-> (3R)-3-Hydroxyacyl-[acyl-carrier protein] + NADP+ | cytosol | 1.1.1.100 | WP_072334031.1 or WP_072337054.1 | -
3-hydroxyacyl-[acyl-carrier-protein] dehydratase (n-C4:0) | (3R)-3-Hydroxyacyl-[acyl-carrier protein] -> But-2-enoyl-[acyl-carrier protein] + H2O | cytosol | 4.2.1.58 | WP_072337270.1 | -
Enoyl-[acyl-carrier-protein] reductase (NADH) (n-C4:0) | But-2-enoyl-[acyl-carrier protein] + H+ + NADH -> Butyryl-ACP (n-C4:0ACP) + NAD+ | cytosol | 2.3.1.- | WP_072331654.1 | -
3-oxoacyl-[acyl-carrier-protein] synthase (n-C6:0) | Butyryl-ACP (n-C4:0ACP) + H+ + Malonyl-[acyl-carrier protein] -> 3-Oxohexanoyl-[acyl-carrier protein] + Acyl carrier protein + CO2 | cytosol | 2.3.1.86 | WP_072334028.1 or WP_072334034.1 or WP_072337059.1 | -
3-oxoacyl-[acyl-carrier-protein] reductase (n-C6:0) | 3-Oxohexanoyl-[acyl-carrier protein] + H+ + NADPH <-> (R)-3-Hydroxyhexanoyl-[acyl-carrier protein] + NADP+ | cytosol | 2.3.1.86 | WP_072334031.1 or WP_072337054.1 | -
3-hydroxyacyl-[acyl-carrier-protein] dehydratase (n-C6:0) | (R)-3-Hydroxyhexanoyl-[acyl-carrier protein] -> H2O + Trans-Hex-2-enoyl-[acyl-carrier protein] | cytosol | 4.2.1.59 | WP_072337270.1 | -
Enoyl-[acyl-carrier-protein] reductase (NADH) (n-C6:0) | H+ + NADH + Trans-Hex-2-enoyl-[acyl-carrier protein] -> Hexanoyl-ACP (n-C6:0ACP) + NAD+ | cytosol | 2.3.1.- | WP_072331654.1 | -
3-oxoacyl-[acyl-carrier-protein] synthase (n-C8:0) | H+ + Hexanoyl-ACP (n-C6:0ACP) + Malonyl-[acyl-carrier protein] -> 3-Oxooctanoyl-[acyl-carrier protein] + Acyl carrier protein + CO2 | cytosol | 2.3.1.86 | WP_072334028.1 or WP_072334034.1 or WP_072337059.1 | -
3-oxoacyl-[acyl-carrier-protein] reductase (n-C8:0) | 3-Oxooctanoyl-[acyl-carrier protein] + H+ + NADPH <-> (R)-3-Hydroxyoctanoyl-[acyl-carrier protein] + NADP+ | cytosol | 2.3.1.86 | WP_072334031.1 or WP_072337054.1 | -
3-hydroxyacyl-[acyl-carrier-protein] dehydratase (n-C8:0) | (R)-3-Hydroxyoctanoyl-[acyl-carrier protein] -> H2O + Trans-Oct-2-enoyl-[acyl-carrier protein] | cytosol | 4.2.1.59 | WP_072337270.1 | -
Enoyl-[acyl-carrier-protein] reductase (NADH) (n-C8:0) | H+ + NADH + Trans-Oct-2-enoyl-[acyl-carrier protein] -> NAD+ + Octanoyl-ACP (n-C8:0ACP) | cytosol | 2.3.1.- | WP_072331654.1 | -
3-oxoacyl-[acyl-carrier-protein] synthase (n-C10:0) | H+ + Malonyl-[acyl-carrier protein] + Octanoyl-ACP (n-C8:0ACP) -> 3-Oxodecanoyl-[acyl-carrier protein] + Acyl carrier protein + CO2 | cytosol | 2.3.1.86 | WP_072334028.1 or WP_072334034.1 or WP_072337059.1 | -
3-oxoacyl-[acyl-carrier-protein] reductase (n-C10:0) | 3-Oxodecanoyl-[acyl-carrier protein] + H+ + NADPH <-> (R)-3-Hydroxydecanoyl-[acyl-carrier protein] + NADP+ | cytosol | 2.3.1.86 | WP_072334031.1 or WP_072337054.1 | -
3-hydroxyacyl-[acyl-carrier-protein] dehydratase (n-C10:0) | (R)-3-Hydroxydecanoyl-[acyl-carrier protein] -> H2O + Trans-Dec-2-enoyl-[acyl-carrier protein] | cytosol | 4.2.1.59 | WP_072337270.1 | -
Enoyl-[acyl-carrier-protein] reductase (NADH) (n-C10:0) | H+ + NADH + Trans-Dec-2-enoyl-[acyl-carrier protein] -> Decanoyl-ACP (n-C10:0ACP) + NAD+ | cytosol | 2.3.1.- | WP_072331654.1 | -
3-oxoacyl-[acyl-carrier-protein] synthase (n-C12:0) | Decanoyl-ACP (n-C10:0ACP) + H+ + Malonyl-[acyl-carrier protein] -> 3-Oxododecanoyl-[acyl-carrier protein] + Acyl carrier protein + CO2 | cytosol | 2.3.1.86 | WP_072334028.1 or WP_072334034.1 or WP_072337059.1 | -
3-oxoacyl-[acyl-carrier-protein] reductase (n-C12:0) | 3-Oxododecanoyl-[acyl-carrier protein] + H+ + NADPH <-> (R)-3-Hydroxydodecanoyl-[acyl-carrier protein] + NADP+ | cytosol | 2.3.1.86 | WP_072334031.1 or WP_072337054.1 | -
3-hydroxyacyl-[acyl-carrier-protein] dehydratase (n-C12:0) | (R)-3-Hydroxydodecanoyl-[acyl-carrier protein] -> H2O + Trans-Dodec-2-enoyl-[acyl-carrier protein] | cytosol | 4.2.1.59 | WP_072337270.1 | -
Enoyl-[acyl-carrier-protein] reductase (NADH) (n-C12:0) | H+ + NADH + Trans-Dodec-2-enoyl-[acyl-carrier protein] -> Dodecanoyl-ACP (n-C12:0ACP) + NAD+ | cytosol | 2.3.1.- | WP_072331654.1 | -
3-oxoacyl-[acyl-carrier-protein] synthase (n-C14:0) | Dodecanoyl-ACP (n-C12:0ACP) + H+ + Malonyl-[acyl-carrier protein] -> 3-Oxotetradecanoyl-[acyl-carrier protein] + Acyl carrier protein + CO2 | cytosol | 2.3.1.86 | WP_072334028.1 or WP_072334034.1 or WP_072337059.1 | -
3-oxoacyl-[acyl-carrier-protein] reductase (n-C14:0) | 3-Oxotetradecanoyl-[acyl-carrier protein] + H+ + NADPH <-> (R)-3-Hydroxytetradecanoyl-[acyl-carrier protein] + NADP+ | cytosol | 2.3.1.86 | WP_072334031.1 or WP_072337054.1 | -
3-hydroxyacyl-[acyl-carrier-protein] dehydratase (n-C14:0) | (R)-3-Hydroxytetradecanoyl-[acyl-carrier protein] -> H2O + Trans-Tetradec-2-enoyl-[acyl-carrier protein] | cytosol | 4.2.1.59 | WP_072337270.1 | -
Enoyl-[acyl-carrier-protein] reductase (NADH) (n-C14:0) | H+ + NADH + Trans-Tetradec-2-enoyl-[acyl-carrier protein] -> Myristoyl-ACP (n-C14:0ACP) + NAD+ | cytosol | 2.3.1.- | WP_072331654.1 | -
3-oxoacyl-[acyl-carrier-protein] synthase (n-C16:0) | H+ + Malonyl-[acyl-carrier protein] + Myristoyl-ACP (n-C14:0ACP) -> 3-Oxohexadecanoyl-[acyl-carrier protein] + Acyl carrier protein + CO2 | cytosol | 2.3.1.86 | WP_072334028.1 or WP_072334034.1 or WP_072337059.1 | -
3-oxoacyl-[acyl-carrier-protein] reductase (n-C16:0) | 3-Oxohexadecanoyl-[acyl-carrier protein] + H+ + NADPH <-> R-3-hydroxypalmitoyl-[acyl-carrier protein] + NADP+ | cytosol | 2.3.1.86 | WP_072334031.1 or WP_072337054.1 | -
3-hydroxyacyl-[acyl-carrier-protein] dehydratase (n-C16:0) | R-3-hydroxypalmitoyl-[acyl-carrier protein] -> H2O + Trans-Hexadec-2-enoyl-[acyl-carrier protein] | cytosol | 4.2.1.59 | WP_072337270.1 | -
Enoyl-[acyl-carrier-protein] reductase (NADH) (n-C16:0) | H+ + NADH + Trans-Hexadec-2-enoyl-[acyl-carrier protein] -> NAD+ + Palmitoyl-ACP (n-C16:0ACP) | cytosol | 1.3.1.9 | WP_072331654.1 | -
3-oxoacyl-[acyl-carrier-protein] synthase (n-C18:0) | H+ + Malonyl-[acyl-carrier protein] + Palmitoyl-ACP (n-C16:0ACP) -> 3-Oxooctadecanoyl-[acyl-carrier protein] + Acyl carrier protein + CO2 | cytosol | 2.3.1.41 | WP_072334028.1 or WP_072334034.1 or WP_072337059.1 | -
3-oxoacyl-[acyl-carrier-protein] reductase (n-C18:0) | 3-Oxooctadecanoyl-[acyl-carrier protein] + H+ + NADPH <-> (R)-3-Hydroxyoctadecanoyl-[acyl-carrier protein] + NADP+ | cytosol | 1.1.1.100 | WP_072334031.1 or WP_072337054.1 | -
3-hydroxyacyl-[acyl-carrier-protein] dehydratase (n-C18:0) | (R)-3-Hydroxyoctadecanoyl-[acyl-carrier protein] -> H2O + Trans-octadec-2-enoyl-[acyl-carrier protein] | cytosol | 4.2.1.61 | WP_072337270.1 | -
Enoyl-[acyl-carrier-protein] reductase (NADH) (n-C18:0) | H+ + NADH + Trans-octadec-2-enoyl-[acyl-carrier protein] -> NAD+ + Octadecanoyl-ACP (n-C18:0ACP) | cytosol | 1.3.1.9 | WP_072331654.1 | -
Enoyl-[acyl-carrier-protein] reductase (NADPH) (n-C18:0) | H+ + NADPH + Trans-octadec-2-enoyl-[acyl-carrier protein] -> NADP+ + Octadecanoyl-ACP (n-C18:0ACP) | cytosol | 1.3.1.10 | WP_072331654.1 | -
Acyl-[acyl-carrier-protein] synthetase (n-C14:0) | Acyl carrier protein + ATP + Tetradecanoate (n-C14:0) -> AMP + Myristoyl-ACP (n-C14:0ACP) + Diphosphate | cytosol | 6.2.1.20 | WP_072337006.1 or (acpP and WP_072337006.1) | -
Acyl-[acyl-carrier-protein] synthetase  (n-C14:1) | Acyl carrier protein + ATP + Tetradecenoate (n-C14:1) -> AMP + Diphosphate + Cis-tetradec-7-enoyl-[acyl-carrier protein] (n-C14:1) | cytosol | 6.2.1.20 | WP_072337006.1 or (acpP and WP_072337006.1) | -
3-oxoacyl-[acyl-carrier-protein] synthase (n-C16:1) | H+ + Malonyl-[acyl-carrier protein] + Cis-tetradec-7-enoyl-[acyl-carrier protein] (n-C14:1) -> 3-oxo-cis-palm-9-eoyl-[acyl-carrier protein] + Acyl carrier protein + CO2 | cytosol | 2.3.1.41 | WP_072334028.1 or WP_072334034.1 or WP_072337059.1 | -
3-oxoacyl-[acyl-carrier-protein] reductase (n-C16:1) | 3-oxo-cis-palm-9-eoyl-[acyl-carrier protein] + H+ + NADPH -> (R)-3-hydroxy-cis-palm-9-eoyl-[acyl-carrier protein] + NADP+ | cytosol | 1.1.1.100 | WP_072334031.1 or WP_072337054.1 | -
3-hydroxyacyl-[acyl-carrier-protein] dehydratase (n-C16:1) | (R)-3-hydroxy-cis-palm-9-eoyl-[acyl-carrier protein] -> H2O + Trans-3-cis-9-palmitoleoyl-[acyl-carrier protein] | cytosol | 4.2.1.61 | WP_072337270.1 | -
Enoyl-[acyl-carrier-protein] reductase (NADH) (n-C16:1) | H+ + NADH + Trans-3-cis-9-palmitoleoyl-[acyl-carrier protein] -> Cis-hexadec-9-enoyl-[acyl-carrier protein] (n-C16:1) + NAD+ | cytosol | 1.3.1.9 | WP_072331654.1 | -
3-oxoacyl-[acyl-carrier-protein] synthase (n-C18:1) | H+ + Cis-hexadec-9-enoyl-[acyl-carrier protein] (n-C16:1) + Malonyl-[acyl-carrier protein] -> 3-oxo-cis-vacc-11-enoyl-[acyl-carrier protein] + Acyl carrier protein + CO2 | cytosol | 2.3.1.179 | WP_072334028.1 or WP_072334034.1 or WP_072337059.1 | -
3-oxoacyl-[acyl-carrier-protein] reductase (n-C18:1) | 3-oxo-cis-vacc-11-enoyl-[acyl-carrier protein] + H+ + NADPH -> (R)-3-hydroxy-cis-vacc-11-enoyl-[acyl-carrier protein] + NADP+ | cytosol | 1.1.1.100 | WP_072334031.1 or WP_072337054.1 | -
3-hydroxyacyl-[acyl-carrier-protein] dehydratase (n-C18:1) | (R)-3-hydroxy-cis-vacc-11-enoyl-[acyl-carrier protein] -> H2O + Trans-3-cis-11-vacceoyl-[acyl-carrier protein] | cytosol | 4.2.1.61 | WP_072337270.1 | -
Enoyl-[acyl-carrier-protein] reductase (NADH) (n-C18:1) | H+ + NADH + Trans-3-cis-11-vacceoyl-[acyl-carrier protein] -> NAD+ + Cis-octadec-11-enoyl-[acyl-carrier protein] (n-C18:1) | cytosol | 1.3.1.9 | WP_072331654.1 | -
Enoyl-[acyl-carrier-protein] reductase (NADPH) (n-C18:1) | H+ + NADPH + Trans-3-cis-11-vacceoyl-[acyl-carrier protein] -> NADP+ + Cis-octadec-11-enoyl-[acyl-carrier protein] (n-C18:1) | cytosol | 1.3.1.10 | WP_072331654.1 | -
Acyl-[acyl-carrier-protein] synthetase  (n-C16:0) | Acyl carrier protein + ATP + Hexadecanoate (n-C16:0) -> AMP + Palmitoyl-ACP (n-C16:0ACP) + Diphosphate | cytosol | 6.2.1.20 | WP_072337006.1 or (acpP and WP_072337006.1) | -
Acyl-[acyl-carrier-protein] synthetase  (n-C16:1) | Acyl carrier protein + ATP + Hexadecenoate (n-C16:1) -> AMP + Cis-hexadec-9-enoyl-[acyl-carrier protein] (n-C16:1) + Diphosphate | cytosol | - | WP_072337006.1 or (acpP and WP_072337006.1) | -
Acyl-[acyl-carrier-protein] synthetase  (n-C18:1) | Acyl carrier protein + ATP + Octadecenoate (n-C18:1) -> AMP + Cis-octadec-11-enoyl-[acyl-carrier protein] (n-C18:1) + Diphosphate | cytosol | - | WP_072337006.1 or (acpP and WP_072337006.1) | -
Acyl-[acyl-carrier-protein] synthetase  (n-C18:0) | Acyl carrier protein + ATP + Octadecanoate (n-C18:0) -> AMP + Octadecanoyl-ACP (n-C18:0ACP) + Diphosphate | cytosol | 6.2.1.20 | WP_072337006.1 or (acpP and WP_072337006.1) | -
Acyl-[acyl-carrier-protein] synthetase  (n-C12:0) | Acyl carrier protein + ATP + Dodecanoate (n-C12:0) -> AMP + Dodecanoyl-ACP (n-C12:0ACP) + Diphosphate | cytosol | 6.2.1. | WP_072337006.1 or (acpP and WP_072337006.1) | -
Acyl-[acyl-carrier-protein] synthetase  (n-C10:0) | Acyl carrier protein + ATP + Decanoate (n-C10:0) -> AMP + Decanoyl-ACP (n-C10:0ACP) + Diphosphate | cytosol | 6.2.1.20 | WP_072337006.1 or (acpP and WP_072337006.1) | -
Acyl-[acyl-carrier-protein] synthetase  (n-C8:0) | Acyl carrier protein + ATP + Octanoate (n-C8:0) -> AMP + Octanoyl-ACP (n-C8:0ACP) + Diphosphate | cytosol | 6.2.1. | WP_072337006.1 or (acpP and WP_072337006.1) | -
Enoyl-[acyl-carrier-protein] reductase (NADPH) (n-C16:1) | H+ + NADPH + Trans-3-cis-9-palmitoleoyl-[acyl-carrier protein] -> Cis-hexadec-9-enoyl-[acyl-carrier protein] (n-C16:1) + NADP+ | cytosol | 1.3.1.10 | WP_072331654.1 | -
Enoyl-[acyl-carrier-protein] reductase (NADPH) (n-C16:0) | H+ + NADPH + Trans-Hexadec-2-enoyl-[acyl-carrier protein] -> NADP+ + Palmitoyl-ACP (n-C16:0ACP) | cytosol | 1.3.1.10 | WP_072331654.1 | -
Enoyl-[acyl-carrier-protein] reductase (NADPH) (n-C14:0) | H+ + NADPH + Trans-Tetradec-2-enoyl-[acyl-carrier protein] -> Myristoyl-ACP (n-C14:0ACP) + NADP+ | cytosol | 2.3.1.86 | WP_072331654.1 | -
Enoyl-[acyl-carrier-protein] reductase (NADPH) (n-C12:0) | H+ + NADPH + Trans-Dodec-2-enoyl-[acyl-carrier protein] -> Dodecanoyl-ACP (n-C12:0ACP) + NADP+ | cytosol | 2.3.1.86 | WP_072331654.1 | -
Enoyl-[acyl-carrier-protein] reductase (NADPH) (n-C10:0) | H+ + NADPH + Trans-Dec-2-enoyl-[acyl-carrier protein] -> Decanoyl-ACP (n-C10:0ACP) + NADP+ | cytosol | 2.3.1.86 | WP_072331654.1 | -
Trans-2-decenoyl-ACP isomerase | Trans-Dec-2-enoyl-[acyl-carrier protein] <-> Cis-dec-3-enoyl-[acyl-carrier protein] (n-C10:1) | cytosol | - | WP_072337270.1 | -
3-oxoacyl-[acyl-carrier-protein] synthase (n-C12:1) | Cis-dec-3-enoyl-[acyl-carrier protein] (n-C10:1) + H+ + Malonyl-[acyl-carrier protein] -> 3-oxo-cis-dodec-5-enoyl-[acyl-carrier protein] + Acyl carrier protein + CO2 | cytosol | 2.3.1.41 | WP_072334028.1 or WP_072334034.1 or WP_072337059.1 | -
3-oxoacyl-[acyl-carrier-protein] reductase (n-C12:1) | 3-oxo-cis-dodec-5-enoyl-[acyl-carrier protein] + H+ + NADPH -> (R)-3-hydroxy-cis-dodec-5-enoyl-[acyl-carrier protein] + NADP+ | cytosol | 1.1.1.100 | WP_072334031.1 or WP_072337054.1 | -
3-hydroxyacyl-[acyl-carrier-protein] dehydratase (n-C12:1) | (R)-3-hydroxy-cis-dodec-5-enoyl-[acyl-carrier protein] -> H2O + Trans-3-cis-5-dodecenoyl-[acyl-carrier protein] | cytosol | 4.2.1.61 | WP_072337270.1 | -
Enoyl-[acyl-carrier-protein] reductase (NADH) (n-C12:1) | H+ + NADH + Trans-3-cis-5-dodecenoyl-[acyl-carrier protein] -> Cis-dodec-5-enoyl-[acyl-carrier protein] (n-C12:1) + NAD+ | cytosol | 1.3.1.9 | WP_072331654.1 | -
3-oxoacyl-[acyl-carrier-protein] synthase (n-C14:1) | Cis-dodec-5-enoyl-[acyl-carrier protein] (n-C12:1) + H+ + Malonyl-[acyl-carrier protein] -> 3-oxo-cis-myristol-7-eoyl-[acyl-carrier protein] + Acyl carrier protein + CO2 | cytosol | 2.3.1.41 | WP_072334028.1 or WP_072334034.1 or WP_072337059.1 | -
3-oxoacyl-[acyl-carrier-protein] reductase (n-C14:1) | 3-oxo-cis-myristol-7-eoyl-[acyl-carrier protein] + H+ + NADPH -> (R)-3-hydroxy-cis-myristol-7-eoyl-[acyl-carrier protein] + NADP+ | cytosol | 1.1.1.100 | WP_072334031.1 or WP_072337054.1 | -
3-hydroxyacyl-[acyl-carrier-protein] dehydratase (n-C14:1) | (R)-3-hydroxy-cis-myristol-7-eoyl-[acyl-carrier protein] -> H2O + Trans-3-cis-7-myristoleoyl-[acyl-carrier protein] | cytosol | 4.2.1.61 | WP_072337270.1 | -
Enoyl-[acyl-carrier-protein] reductase (NADH) (n-C14:1) | H+ + NADH + Trans-3-cis-7-myristoleoyl-[acyl-carrier protein] -> NAD+ + Cis-tetradec-7-enoyl-[acyl-carrier protein] (n-C14:1) | cytosol | 1.3.1.9 | WP_072331654.1 | -
Enoyl-[acyl-carrier-protein] reductase (NADPH) (n-C14:1) | H+ + NADPH + Trans-3-cis-7-myristoleoyl-[acyl-carrier protein] -> NADP+ + Cis-tetradec-7-enoyl-[acyl-carrier protein] (n-C14:1) | cytosol | 1.3.1.10 | WP_072331654.1 | -
Enoyl-[acyl-carrier-protein] reductase (NADPH) (n-C12:1) | H+ + NADPH + Trans-3-cis-5-dodecenoyl-[acyl-carrier protein] -> Cis-dodec-5-enoyl-[acyl-carrier protein] (n-C12:1) + NADP+ | cytosol | 1.3.1.10 | WP_072331654.1 | -
Enoyl-[acyl-carrier-protein] reductase (NADPH) (n-C8:0) | H+ + NADPH + Trans-Oct-2-enoyl-[acyl-carrier protein] -> NADP+ + Octanoyl-ACP (n-C8:0ACP) | cytosol | 2.3.1.86 | WP_072331654.1 | -
Enoyl-[acyl-carrier-protein] reductase (NADPH) (n-C6:0) | H+ + NADPH + Trans-Hex-2-enoyl-[acyl-carrier protein] -> Hexanoyl-ACP (n-C6:0ACP) + NADP+ | cytosol | 2.3.1.86 | WP_072331654.1 | -
Enoyl-[acyl-carrier-protein] reductase (NADPH) (n-C4:0) | But-2-enoyl-[acyl-carrier protein] + H+ + NADPH -> Butyryl-ACP (n-C4:0ACP) + NADP+ | cytosol | 2.3.1.86 | WP_072331654.1 | -
D-alanine-D-alanine ligase (reversible) | 2 D-Alanine + ATP <-> ADP + D-Alanyl-D-alanine + H+ + Phosphate | cytosol | 6.3.2.4 | WP_072336816.1 | -
UDP-N-acetylmuramoyl-L-alanyl-D-glutamyl-meso-2,6-diaminopimeloyl-D-alanyl-D-alanine synthetase | D-Alanyl-D-alanine + ATP + UDP-N-acetylmuramoyl-L-alanyl-D-gamma-glutamyl-meso-2,6-diaminopimelate -> ADP + H+ + Phosphate + UDP-N-acetylmuramoyl-L-alanyl-D-glutamyl-meso-2,6-diaminopimeloyl-D-alanyl-D-alanine | cytosol | 6.3.2.10 | WP_072333643.1 | -
Phospho-N-acetylmuramoyl-pentapeptide-transferase (meso-2,6-diaminopimelate) | Undecaprenyl phosphate + UDP-N-acetylmuramoyl-L-alanyl-D-glutamyl-meso-2,6-diaminopimeloyl-D-alanyl-D-alanine -> Undecaprenyl-diphospho-N-acetylmuramoyl-L-alanyl-D-glutamyl-meso-2,6-diaminopimeloyl-D-alanyl-D-alanine + UMP | cytosol | 2.7.8.13 | WP_072333640.1 | -
UDP-N-acetylglucosamine-N-acetylmuramyl-(pentapeptide)pyrophosphoryl-undecaprenol N-acetylglucosamine transferase | UDP-N-acetyl-D-glucosamine + Undecaprenyl-diphospho-N-acetylmuramoyl-L-alanyl-D-glutamyl-meso-2,6-diaminopimeloyl-D-alanyl-D-alanine -> H+ + Undecaprenyl-diphospho-N-acetylmuramoyl-(N-acetylglucosamine)-L-ala-D-glu-meso-2,6-diaminopimeloyl-D-ala-D-ala + UDP | cytosol | 2.4.1.227 | WP_072333630.1 | -
Ethanolamine ammonia-lyase | Ethanolamine -> Acetaldehyde + Ammonium | cytosol | 4.3.1.7 | WP_072334444.1 and WP_072334447.1 | -
Fatty-acid-CoA ligase (decanoate transport via vectoral Co-A coupling) | ATP [cytosol] + CoA [cytosol] + Decanoate (n-C10:0) [periplasm] + H+ [periplasm] -> AMP [cytosol] + Decanoyl-CoA (n-C10:0CoA) [cytosol] + H+ [cytosol] + Diphosphate [cytosol] | several | - | WP_072335694.1 | -
Fatty-acid-CoA thioesterase (decanoate) | Decanoyl-CoA (n-C10:0CoA) + H2O -> CoA + Decanoate (n-C10:0) + H+ | cytosol | 3.1.2.2 | - | -
Fatty-acid-CoA ligase (dodecanoate transport via vectoral Co-A coupling) | ATP [cytosol] + CoA [cytosol] + Dodecanoate (n-C12:0) [periplasm] + H+ [periplasm] -> AMP [cytosol] + Dodecanoyl-CoA (n-C12:0CoA) [cytosol] + H+ [cytosol] + Diphosphate [cytosol] | several | - | WP_072335694.1 | -
Fatty-acid-CoA thioesterase (dodecanoate) | Dodecanoyl-CoA (n-C12:0CoA) + H2O -> CoA + Dodecanoate (n-C12:0) + H+ | cytosol | 3.1.2.2 | - | -
Fatty-acid-CoA ligase (tetradecanoate transport via vectoral Co-A coupling) | ATP [cytosol] + CoA [cytosol] + H+ [periplasm] + Tetradecanoate (n-C14:0) [periplasm] -> AMP [cytosol] + H+ [cytosol] + Diphosphate [cytosol] + Tetradecanoyl-CoA (n-C14:0CoA) [cytosol] | several | - | WP_072335694.1 | -
Fatty-acid-CoA thioesterase (tetradecanoate) | H2O + Tetradecanoyl-CoA (n-C14:0CoA) -> CoA + H+ + Tetradecanoate (n-C14:0) | cytosol | 3.1.2.2 | - | -
Fatty-acid-CoA ligase (tetradecenoate transport via vectoral Co-A coupling) | ATP [cytosol] + CoA [cytosol] + H+ [periplasm] + Tetradecenoate (n-C14:1) [periplasm] -> AMP [cytosol] + H+ [cytosol] + Diphosphate [cytosol] + Tetradecenoyl-CoA (n-C14:1CoA) [cytosol] | several | - | WP_072335694.1 | -
Fatty-acid-CoA thioesterase (tetradecenoate) | H2O + Tetradecenoyl-CoA (n-C14:1CoA) -> CoA + H+ + Tetradecenoate (n-C14:1) | cytosol | - | - | -
Fatty-acid-CoA ligase (hexadecanoate transport via vectoral Co-A coupling) | ATP [cytosol] + CoA [cytosol] + H+ [periplasm] + Hexadecanoate (n-C16:0) [periplasm] -> AMP [cytosol] + H+ [cytosol] + Palmitoyl-CoA (n-C16:0CoA) [cytosol] + Diphosphate [cytosol] | several | - | WP_072335694.1 | -
Fatty-acid-CoA thioesterase (hexadecanoate) | H2O + Palmitoyl-CoA (n-C16:0CoA) -> CoA + H+ + Hexadecanoate (n-C16:0) | cytosol | 3.1.2.22 | - | -
Fatty-acid-CoA ligase (hexadecenoate transport via vectoral Co-A coupling) | ATP [cytosol] + CoA [cytosol] + H+ [periplasm] + Hexadecenoate (n-C16:1) [periplasm] -> AMP [cytosol] + H+ [cytosol] + Hexadecenoyl-CoA (n-C16:1CoA) [cytosol] + Diphosphate [cytosol] | several | - | WP_072335694.1 | -
Fatty-acid-CoA thioesterase (hexadecenoate) | H2O + Hexadecenoyl-CoA (n-C16:1CoA) -> CoA + H+ + Hexadecenoate (n-C16:1) | cytosol | - | - | -
Fatty-acid-CoA ligase (octadecanoate transport via vectoral Co-A coupling) | ATP [cytosol] + CoA [cytosol] + H+ [periplasm] + Octadecanoate (n-C18:0) [periplasm] -> AMP [cytosol] + H+ [cytosol] + Diphosphate [cytosol] + Stearoyl-CoA (n-C18:0CoA) [cytosol] | several | - | WP_072335694.1 | -
Fatty-acid-CoA thioesterase (octadecanoate) | H2O + Stearoyl-CoA (n-C18:0CoA) -> CoA + H+ + Octadecanoate (n-C18:0) | cytosol | 3.1.2.2 | - | -
Fatty-acid-CoA ligase (octadecenoate transport via vectoral Co-A coupling) | ATP [cytosol] + CoA [cytosol] + H+ [periplasm] + Octadecenoate (n-C18:1) [periplasm] -> AMP [cytosol] + H+ [cytosol] + Octadecenoyl-CoA (n-C18:1CoA) [cytosol] + Diphosphate [cytosol] | several | - | WP_072335694.1 | -
Fatty-acid-CoA thioesterase (octadecenoate) | H2O + Octadecenoyl-CoA (n-C18:1CoA) -> CoA + H+ + Octadecenoate (n-C18:1) | cytosol | - | - | -
Fatty-acid-CoA ligase (hexanoate transport via vectoral Co-A coupling) | ATP [cytosol] + CoA [cytosol] + H+ [periplasm] + Hexanoate (n-C6:0) [periplasm] -> AMP [cytosol] + H+ [cytosol] + Hexanoyl-CoA (n-C6:0CoA) [cytosol] + Diphosphate [cytosol] | several | - | WP_072335694.1 | -
Fatty-acid-CoA thioesterase (hexanoate) | H2O + Hexanoyl-CoA (n-C6:0CoA) -> CoA + H+ + Hexanoate (n-C6:0) | cytosol | - | - | -
Fatty-acid-CoA ligase (octanoate transport via vectoral Co-A coupling) | ATP [cytosol] + CoA [cytosol] + H+ [periplasm] + Octanoate (n-C8:0) [periplasm] -> AMP [cytosol] + H+ [cytosol] + Octanoyl-CoA (n-C8:0CoA) [cytosol] + Diphosphate [cytosol] | several | - | WP_072335694.1 | -
Fatty-acid-CoA thioesterase (octanoate) | H2O + Octanoyl-CoA (n-C8:0CoA) -> CoA + H+ + Octanoate (n-C8:0) | cytosol | - | - | -
Glucosamine-1-phosphate N-acetyltransferase | Acetyl-CoA + D-Glucosamine 1-phosphate -> N-Acetyl-D-glucosamine 1-phosphate + CoA + H+ | cytosol | 2.3.1.157 | WP_072331943.1 or WP_072336175.1 | -
UDP-N-acetylglucosamine diphosphorylase | N-Acetyl-D-glucosamine 1-phosphate + H+ + UTP -> Diphosphate + UDP-N-acetyl-D-glucosamine | cytosol | 2.7.7.23 | WP_072331943.1 or WP_072336175.1 | -
UDP-N-acetylglucosamine 1-carboxyvinyltransferase | Phosphoenolpyruvate + UDP-N-acetyl-D-glucosamine -> Phosphate + UDP-N-acetyl-3-O-(1-carboxyvinyl)-D-glucosamine | cytosol | 2.5.1.7 | WP_072337116.1 | -
UDP-N-acetylenolpyruvoylglucosamine reductase | H+ + NADPH + UDP-N-acetyl-3-O-(1-carboxyvinyl)-D-glucosamine -> NADP+ + UDP-N-acetylmuramate | cytosol | 1.3.1.98 | WP_072333625.1 | -
UDP-N-acetylmuramoyl-L-alanine synthetase | L-Alanine + ATP + UDP-N-acetylmuramate -> ADP + H+ + Phosphate + UDP-N-acetylmuramoyl-L-alanine | cytosol | 6.3.2.8 | WP_072333627.1 | -
UDP-N-acetylmuramoyl-L-alanyl-D-glutamate synthetase | ATP + D-Glutamate + UDP-N-acetylmuramoyl-L-alanine -> ADP + H+ + Phosphate + UDP-N-acetylmuramoyl-L-alanyl-D-glutamate | cytosol | 6.3.2.9 | WP_072333637.1 | -
UDP-N-acetylmuramoyl-L-alanyl-D-glutamyl-meso-2,6-diaminopimelate synthetase | Meso-2,6-Diaminoheptanedioate + ATP + UDP-N-acetylmuramoyl-L-alanyl-D-glutamate -> ADP + H+ + Phosphate + UDP-N-acetylmuramoyl-L-alanyl-D-gamma-glutamyl-meso-2,6-diaminopimelate | cytosol | 6.3.2.13 | WP_072333646.1 | -
Alpha-D-glucose cytidylyltransferase | CTP + D-Glucose 1-phosphate + H+ <-> Diphosphate + CDP-glucose | cytosol | 2.7.7.33 | WP_072336842.1 | -
CDP glucose 4 6 dehydratase | CDP-glucose -> H2O + CDP-4-dehydro-6-deoxy-D-glucose | cytosol | 4.2.1.45 | - | -
CDP 4 dehydro 6 deoxyglucose reductase | H+ + NADH + CDP-4-dehydro-6-deoxy-D-glucose -> H2O + NAD+ + CDP-4-dehydro-3-6-dideoxy-D-glucose | cytosol | - | - | -
CDP abequose synthase | H+ + NADH + CDP-4-dehydro-3-6-dideoxy-D-glucose -> NAD+ + CDP-abequose | cytosol | - | - | -
Glucose-1-phosphate thymidylyltransferase | DTTP + D-Glucose 1-phosphate + H+ -> DTDPglucose + Diphosphate | cytosol | 2.7.7.24 | WP_072332188.1 or WP_072332214.1 or WP_072336842.1 | -
DTDPglucose 4,6-dehydratase | DTDPglucose -> DTDP-4-dehydro-6-deoxy-D-glucose + H2O | cytosol | 4.2.1.46 | WP_072332211.1 or WP_072336105.1 or WP_072336839.1 | -
DTDP-4-dehydrorhamnose 3,5-epimerase | DTDP-4-dehydro-6-deoxy-D-glucose -> DTDP-4-dehydro-6-deoxy-L-mannose | cytosol | 5.1.3.13 | WP_072332217.1 or WP_072337737.1 | -
DTDP-4-dehydrorhamnose reductase | DTDP-4-dehydro-6-deoxy-L-mannose + H+ + NADPH -> DTDP-L-rhamnose + NADP+ | cytosol | 1.1.1.133 | WP_072332220.1 or WP_083575391.1 | -
UTP-glucose-1-phosphate uridylyltransferase (irreversible) | D-Glucose 1-phosphate + H+ + UTP -> Diphosphate + UDPglucose | cytosol | 2.7.7.9 | WP_072337784.1 | -
UDPglucose 6-dehydrogenase | H2O + 2 NAD+ + UDPglucose -> 3 H+ + 2 NADH + UDP-D-glucuronate | cytosol | 1.1.1.22 | WP_072333060.1 | -
Glutamine-fructose-6-phosphate transaminase | D-Fructose 6-phosphate + L-Glutamine -> D-Glucosamine 6-phosphate + L-Glutamate | cytosol | 2.6.1.16 | WP_072335739.1 | -
Phosphoglucosamine mutase | D-Glucosamine 1-phosphate <-> D-Glucosamine 6-phosphate | cytosol | 5.4.2.10 | WP_072332937.1 or WP_072337402.1 | -
Glutamate racemase | D-Glutamate <-> L-Glutamate | cytosol | 5.1.1.3 | WP_072335989.1 | -
Murein D,D-carboxypeptidase (murein5px4p) (periplasm) | H2O + Two disacharide linked murein units, pentapeptide crosslinked tetrapeptide (A2pm->D-ala) (middle of chain) -> D-Alanine + Two disacharide linked murein units, tetrapeptide corsslinked tetrapeptide (A2pm->D-ala) (middle of chain) | extracellular space | 3.4.16.4 | WP_083575246.1 | -
Murein D,D-carboxypeptidase (murein5px4px4p) (periplasm) | H2O + Three disacharide linked murein units (pentapeptide crosslinked tetrapeptide (A2pm->D-ala) tetrapeptide corsslinked tetrapeptide (A2pm->D-ala)) (middle of chain) -> D-Alanine + Three disacharide linked murein units (tetrapeptide crosslinked tetrapeptide (A2pm->D-ala) & tetrapeptide corsslinked tetrapeptide (A2pm->D-ala)) (middle of chain) | extracellular space | 3.4.16.4 | WP_083575246.1 | -
Murein D,D-carboxypeptidase (murein5p5p) (periplasm) | H2O + Two linked disacharide pentapeptide murein units (uncrosslinked, middle of chain) -> D-Alanine + Two linked disacharide pentapeptide and tetrapeptide murein units (uncrosslinked, middle of chain) | extracellular space | 3.4.16.4 | WP_083575246.1 | -
Murein D,D-carboxypeptidase (murein5p4p) (periplasm) | H2O + Two linked disacharide pentapeptide and tetrapeptide murein units (uncrosslinked, middle of chain) -> D-Alanine + Two linked disacharide tetrapeptide murein units (uncrosslinked, middle of chain) | extracellular space | 3.4.16.4 | WP_083575246.1 | -
Murein D,D-carboxypeptidase (murein5p3p) (periplasm) | H2O + Two linked disacharide pentapeptide and tripeptide murein units (uncrosslinked, middle of chain) -> D-Alanine + Two linked disacharide tetrapeptide and tripeptide murein units (uncrosslinked, middle of chain) | extracellular space | 3.4.16.4 | WP_083575246.1 | -
O-antigen Acetyl-Transferase | Acetyl-CoA + Undecaprenyl diphosphate galactose-rhamnose-mannose-abequose -> CoA + Undecaprenyl diphosphate galactose-rhamnose-mannose-abequose-acetyl | cytosol | - | - | -
Undecaprenyl-diphosphatase | H2O + Undecaprenyl diphosphate -> H+ + Phosphate + Undecaprenyl phosphate | cytosol | - | WP_072332175.1 | -
GDP-mannose phyrophosphatase | GDP-D-mannose + H2O -> GMP + 2 H+ + D-Mannose 1-phosphate | cytosol | 3.6.1.21 | - | -
Mannose-1-phosphate guanylyltransferase (GDP) | GDP + H+ + D-Mannose 1-phosphate -> GDP-D-mannose + Phosphate | cytosol | 2.7.7.22 | WP_072334107.1 | -

Subsystem: Cell Envelope Biosynthesis